Lipopolysaccharide biosynthesis in Helicobacter pylori Hp P 41
Subsystem of AGORA2 Helicobacter pylori Hp P 41, a genome-scale metabolic model of Helicobacter pylori Hp P 41, version 2.01. It holds 31 reactions and 20 genes.
Reactions are grouped by the subsystem they have in other AGORA2 strains.

- D-Arabinose 5-phosphate + H2O + Phosphoenolpyruvate <=> 3-Deoxy-D-manno-octulosonate 8-phosphate + phosphate in the cytoplasm. 3-deoxy-D-manno-octulosonic-acid 8-phosphate synthease, reversible (EC 2.5.1.55), encoded by AYS13_RS00400.
- H2O + 3-Deoxy-D-manno-octulosonate 8-phosphate => 3-Deoxy-D-manno-2-octulosonate + phosphate in the cytoplasm. 3-deoxy-manno-octulosonate-8-phosphatase (EC 3.1.3.45), encoded by AYS13_RS00300 or WP_000593721.1.
- CTP + 3-Deoxy-D-manno-2-octulosonate => CMP-3-deoxy-D-manno-octulosonate + Diphosphate in the cytoplasm. 3-deoxy-manno-octulosonate cytidylyltransferase (EC 2.7.7.38), encoded by AYS13_RS01830 or WP_000656956.1 or AYS13_RS01735.
- CMP-3-deoxy-D-manno-octulosonate + KDO-lipid IV(A) <=> CMP + H+ + KDO(2)-lipid IV(A) in the cytoplasm. 3-deoxy-D-manno-octulosonic acid transferase (EC 2.4.99.13), no gene assigned.
- Dodecanoyl-ACP (n-C12:0ACP) + KDO(2)-lipid IV(A) => acyl carrier protein + KDO(2)-lipid IV(A) with laurate in the cytoplasm. Endotoxin Synthesis (lauroyl transferase) (EC 2.3.1.-), encoded by AYS13_RS02085.
- KDO(2)-lipid IV(A) with laurate + Myristoyl-ACP (n-C14:0ACP) => acyl carrier protein + KDO(2)-lipid (A) in the cytoplasm. Endotoxin Synthesis (myristoyl transferase) (EC 2.3.1.-), no gene assigned.
- ADP-L-glycero-D-manno-heptose + KDO(2)-lipid (A) => ADP + H+ + heptosyl-kdo2-lipidA in the cytoplasm. heptosyltransferase I (LPS core synthesis) (EC 2.4.1.-), encoded by AYS13_RS02080 or WP_000684660.1.
- ADP-L-glycero-D-manno-heptose + heptosyl-kdo2-lipidA => ADP + H+ + heptosyl-heptosyl-kdo2-lipidA in the cytoplasm. heptosyltransferase II (LPS core synthesis) (EC 2.4.1.-), encoded by AYS13_RS07000 or AYS13_RS06520.
- ATP + heptosyl-heptosyl-kdo2-lipidA => ADP + H+ + phospho-heptosyl-heptosyl-kdo2-lipidA in the cytoplasm. LPS heptose kinase I (LPS core synthesis) (EC 2.7.1.166), no gene assigned.
- ADP-L-glycero-D-manno-heptose + phospho-heptosyl-heptosyl-kdo2-lipidA => ADP + H+ + heptosyl-phospho-heptosyl-heptosyl-kdo2-lipidA in the cytoplasm. heptosyltransferase III (LPS core synthesis) (EC 2.4.1.-), no gene assigned.
- ATP + heptosyl-phospho-heptosyl-heptosyl-kdo2-lipidA => ADP + H+ + phospho-heptosyl-phospho-heptosyl-heptosyl-kdo2-lipidA in the cytoplasm. LPS heptose kinase II (LPS core synthesis) (EC 2.7.1.167), no gene assigned.
- CMP-3-deoxy-D-manno-octulosonate + phospho-heptosyl-phospho-heptosyl-heptosyl-kdo2-lipidA => CMP + H+ + kdo-phospho-heptosyl-phospho-heptosyl-heptosyl-kdo2-lipidA in the cytoplasm. 3-deoxy-D-manno-octulosonic acid transferase III (LPS core biosynthesis) (EC 2.4.99.12), no gene assigned.
- dTDP-L-rhamnose + kdo-phospho-heptosyl-phospho-heptosyl-heptosyl-kdo2-lipidA => dTDP + H+ + inner core oligosaccharide lipid A (E coli) in the cytoplasm. rhamnosyltransferase I (LPS core biosynthesis) (EC 2.4.1.-), no gene assigned.
- inner core oligosaccharide lipid A (E coli) + UDPglucose => glucosyl-inner core oligosaccharide lipid A + H+ + UDP in the cytoplasm. glucosyltransferase I (LPS core synthesis) (EC 2.4.1.-), no gene assigned.
- glucosyl-inner core oligosaccharide lipid A + UDPglucose => galactosyl-glucosyl-inner core oligosaccharide lipid A + H+ + UDP in the cytoplasm. galactosyltransferase I (LPS core synthesis) (EC 2.4.1.-), no gene assigned.
- galactosyl-glucosyl-inner core oligosaccharide lipid A + UDPglucose => glucosyl-galactosyl-glucosyl-inner core oligosaccharide lipid A + H+ + UDP in the cytoplasm. glucosyltransferase II (LPS core synthesis) (EC 2.4.1.-), no gene assigned.
- glucosyl-galactosyl-glucosyl-inner core oligosaccharide lipid A + UDPglucose => glucosyl-glucosyl-galactosyl-glucosyl-inner core oligosaccharide lipid A + H+ + UDP in the cytoplasm. glucosyltransferase III (LPS core synthesis) (EC 2.4.1.-), no gene assigned.
- ADP-L-glycero-D-manno-heptose + glucosyl-glucosyl-galactosyl-glucosyl-inner core oligosaccharide lipid A => ADP + core oligosaccharide lipid A + H+ in the cytoplasm. heptosyltransferase IV (LPS core synthesis) (EC 2.4.1.56), no gene assigned.
- CMP-3-deoxy-D-manno-octulosonate + 2,3,23-Tetrakis(beta-hydroxymyristoyl)-D-glucosaminyl-1,6-beta-D-glucosamine 1,4-bisphosphate => CMP + H+ + KDO-lipid IV(A) in the cytoplasm. 3-deoxy-D-manno-octulosonic acid transferase (EC 2.4.99.12), no gene assigned.
- D-Arabinose + Pyruvate => 3-Deoxy-D-manno-2-octulosonate in the cytoplasm. 3-Deoxy-D-manno-octulosonate synthase (EC 4.1.2.23), no gene assigned.
- Sedoheptulose 7-phosphate <=> D-Glycero-D-manno-heptose 7-phosphate in the cytoplasm. sedoheptulose 7-phosphate isomerase (reversible) (EC 5.3.1.-), no gene assigned.
- ATP + D-Glycero-D-manno-heptose 7-phosphate => ADP + D-Glycero-D-manno-heptose 1,7-bisphosphate + H+ in the cytoplasm. D-glycero-D-manno-heptose 7-phosphate kinase (EC 2.7.1.167, 2.7.7.70), no gene assigned.
- D-Glycero-D-manno-heptose 1,7-bisphosphate + H2O => D-Glycero-D-manno-heptose 1-phosphate + phosphate in the cytoplasm. D-glycero-D-manno-heptose 1,7-bisphosphate phosphatase (EC 3.1.3.82, 3.1.3.83), encoded by AYS13_RS05195.
- ATP + D-Glycero-D-manno-heptose 1-phosphate + H+ => ADP-D-glycero-D-manno-heptose + Diphosphate in the cytoplasm. D-glycero-D-manno-hepose 1-phosphate adenyltransferase (EC 2.7.1.167, 2.7.7.70), no gene assigned.
- ADP-D-glycero-D-manno-heptose => ADP-L-glycero-D-manno-heptose in the cytoplasm. ADP-D-glycero-D-manno-heptose epimerase (EC 5.1.3.20), encoded by AYS13_RS05190.
- dTDP-4-dehydro-6-deoxy-L-mannose(2-) + H+ + NADPH <=> dTDP-L-rhamnose + NADP+ in the cytoplasm. dTDP-4-dehydrorhamnose reductase, reversible (EC 1.1.1.133), no gene assigned.
- H2O + UDP-3-O-(3-hydroxytetradecanoyl)-N-acetylglucosamine => Acetate + UDP-3-O-(3-hydroxytetradecanoyl)-D-glucosamine in the cytoplasm. UDP-3-O-acetylglucosamine deacetylase (EC 3.5.1.108), encoded by AYS13_RS02640 or WP_000815212.1.
- (R)-3-Hydroxytetradecanoyl-[acyl-carrier protein] + UDP-3-O-(3-hydroxytetradecanoyl)-D-glucosamine => acyl carrier protein + H+ + UDP-2,3-bis(3-hydroxytetradecanoyl)glucosamine in the cytoplasm. UDP-3-O-(3-hydroxymyristoyl)glucosamine acyltransferase (EC 2.3.1.191), encoded by AYS13_RS01630.
- 2,3-Bis(3-hydroxytetradecanoyl)-beta-D-glucosaminyl 1-phosphate + UDP-2,3-bis(3-hydroxytetradecanoyl)glucosamine => H+ + Lipid A Disaccharide + UDP in the cytoplasm. Lipid A disaccaride synthase (EC 2.4.1.182), encoded by AYS13_RS05230 or WP_001142297.1.
- ATP + Lipid A Disaccharide => ADP + H+ + 2,3,23-Tetrakis(beta-hydroxymyristoyl)-D-glucosaminyl-1,6-beta-D-glucosamine 1,4-bisphosphate in the cytoplasm. Tetraacyldisaccharide 4kinase (EC 2.7.1.130), encoded by AYS13_RS02320 or WP_000833902.1.
- H2O + UDP-2,3-bis(3-hydroxytetradecanoyl)glucosamine => 2 H+ + 2,3-Bis(3-hydroxytetradecanoyl)-beta-D-glucosaminyl 1-phosphate + UMP in the cytoplasm. UDP-sugar hydrolase (EC 3.6.1.45), no gene assigned.

Genes: AYS13_RS05190, AYS13_RS02085, AYS13_RS05195, AYS13_RS02080, WP_000684660.1, AYS13_RS07000, AYS13_RS06520, AYS13_RS01830, WP_000656956.1, AYS13_RS01735, AYS13_RS00300, WP_000593721.1, AYS13_RS00400, AYS13_RS05230, WP_001142297.1, AYS13_RS02320, WP_000833902.1, AYS13_RS01630, AYS13_RS02640, WP_000815212.1